Amino sugar and nucleotide sugar metabolism in Enorma massiliensis
Subsystem of 1472761.0 (lanl/friendlyNets), a genome-scale metabolic model of Enorma massiliensis. It holds 11 reactions and 12 genes.
The model file names no subsystems; reactions are grouped by the subsystem or pathway that their identifiers have in BiGG, VMH, KEGG or MetaCyc, so a group may be only a fragment of its pathway.

- MurNAc 6-phosphate + H2O <=> H+ + D-Lactate + N-Acetyl-D-glucosamine 6-phosphate in the cytosol. N-acetylmuramate 6-phosphate hydro-lyase (N-acetyl-D-glucosamine 6-phosphate forming) (EC 4.2.1.126), encoded by WP_087186387.1.
- N-Acetyl-D-glucosamine 6-phosphate + H2O <=> Acetate + D-Glucosamine phosphate in the cytosol. N-Acetyl-D-glucosamine-6-phosphate amidohydrolase (EC 3.5.1.25), encoded by WP_087186713.1 or WP_204206719.1.
- H2O + D-Glucosamine phosphate => NH3 + D-fructose-6-phosphate in the cytosol. D-glucosamine-6-phosphate aminohydrolase (ketol isomerizing) (EC 3.5.99.6), encoded by WP_087185906.1 or WP_019129192.1.
- D-Glucosamine1-phosphate <=> D-Glucosamine phosphate in the cytosol. D-Glucosamine 1-phosphate 1,6-phosphomutase (EC 5.4.2.10), encoded by WP_087186535.1 or WP_087186973.1.
- N-Acetyl-D-glucosamine 6-phosphate <=> N-Acetylmannosamine 6-phosphate in the cytosol. N-Acetyl-D-glucosamine 6-phosphate 2-epimerase (EC 5.1.3.9), encoded by WP_087187020.1.
- NADP + UDP-MurNAc <=> UDP-N-acetylglucosamine enolpyruvate + NADPH + H+ in the cytosol. UDP-N-acetylmuramate:NADP+ oxidoreductase (EC 1.1.1.158, 1.3.1.98), encoded by WP_087185684.1 or WP_087186374.1.
- D-Glucosamine1-phosphate + Acetyl-CoA => N-Acetyl-D-glucosamine1-phosphate + CoA + H+ in the cytosol. Acetyl-CoA:D-glucosamine-1-phosphate N-acetyltransferase (EC 2.3.1.157), encoded by WP_087186484.1 and WP_087186484.1.
- UTP + N-Acetyl-D-glucosamine1-phosphate => PPi + UDP-N-acetylglucosamine in the cytosol. UTP:N-acetyl-alpha-D-glucosamine-1-phosphate uridylyltransferase (EC 2.7.7.23), encoded by WP_087186484.1 and WP_087186484.1.
- UDP-N-acetylglucosamine + Phosphoenolpyruvate => Phosphate + UDP-N-acetylglucosamine enolpyruvate in the cytosol. Phosphoenolpyruvate:UDP-N-acetyl-D-glucosamine 1-carboxyvinyl-transferase (EC 2.5.1.7), encoded by WP_022349797.1.
- UDP-N-acetylglucosamine => UDP-N-acetyl-D-galactosamine in the cytosol. UDP-N-acetyl-D-glucosamine 4-epimerase (EC 5.1.3.2, 5.1.3.7), no gene assigned.
- UDP-N-acetylglucosamine => UDP-N-acetyl-D-mannosamine in the cytosol. UDP-N-acetyl-D-glucosamine 2-epimerase (EC 5.1.3.14), no gene assigned.

Genes: WP_087186713.1, WP_204206719.1, WP_087186387.1, WP_087185906.1, WP_019129192.1, WP_087187020.1, WP_087185684.1, WP_087186374.1, WP_022349797.1, WP_087186484.1, WP_087186535.1, WP_087186973.1